"Amino sugar and nucleotide sugar metabolism" in an organism or community that the file does not name
Subsystem of iPfu, Genome-scale metabolic model of Pyrococcus furiosus Strain DSM 3638 (zhanglab/GEM-iPfu), a genome-scale metabolic model of an organism or community that the file does not name. It holds 6 reactions and 6 genes.

reaction | equation | compartment | EC | gene rule | PMID
R00885: GTP:alpha-D-mannose-1-phosphate guanylyltransferase | GTP + D-Mannose 1-phosphate → Diphosphate + GDP-D-mannose | cytosol | 2.7.7.13 | PF0589 | 26290359
R01384: UDP-D-glucuronate carboxy-lyase (UDP-D-xylose-forming) | UDP-D-glucuronate ⇌ CO2 + UDP-D-xylose | cytosol | 4.1.1.35 | PF1357 | -
R01819_zws: D-mannose-6-phosphate aldose-ketose-isomerase, Phosphomannose isomerase (PMI) | D-Mannose 6-phosphate ⇌ D-Fructose 6-phosphate (F6P) | cytosol | 5.3.1.8 | PF0589 | 26290359
R02060: D-Glucosamine 1-phosphate 1,6-phosphomutase | D-Glucosamine 1-phosphate ⇌ D-Glucosamine 6-phosphate | cytosol | 5.4.2.10 | PF0861 or PF0588 | -
R05332: Acetyl-CoA:D-glucosamine-1-phosphate N-acetyltransferase | Acetyl-CoA (AcCoA) + D-Glucosamine 1-phosphate ⇌ Coenzyme A (CoA) + N-Acetyl-D-glucosamine 1-phosphate | cytosol | 2.3.1.157 | PF0235 | -
R10460: GDP-4-amino-4,6-dideoxy-alpha-D-mannose:2-oxoglutarate aminotransferase | 2-Oxoglutarate (Akg) + GDP-4-amino-4,6-dideoxy-alpha-D-mannose ⇌ L-Glutamic acid (Glu-L) + GDP-4-dehydro-6-deoxy-D-mannose | cytosol | 2.6.1.102 | PF0767 | -